One subsystem of Model Exported from COBRA Toolbox (emilpaulitz/PCM), a genome-scale metabolic model of an organism or community that the file does not name: 21 reactions.

1. C00026[c]_EX
   ⇌ alpha-Ketoglutarate, 2-Oxoglutarate [cytosol] + 5 constraint for import of oxaloacetate wrt carbon balance [chloroplast]

2. C00022[c]_EX
   ⇌ Pyruvate [cytosol] + 3 constraint for import of oxaloacetate wrt carbon balance [chloroplast]

Boundary reactions, cytosol, both ways: Adenosine 5-triphosphate; Adenosine 5-diphosphate; Orthophosphate; Glucose; Oxaloacetate; Phosphoenolpyruvate; Dihydroxyacetone phosphate; Glyceraldehyde 3-phosphate; Malate; Glycolate; 3-Phosphoglycerate; D-Ribulose 5-phosphate; Maltose; D-Xylulose 5-phosphate; D-glycerate; D-Erythrose 4-phosphate; gamma-L-Glutamyl-L-cysteine; 5,6,7,8-Tetrahydrofolate; Ammonia.

Subsystem: exchange